AlgaGEM (anvasquezre/cobrapy_pipeline): Benzoate degradation via CoA ligation
Organism: an organism or community that the file does not name
13 reactions and 90 genes.

1. acetyl-CoA C-acyltransferase, putative / 3-ketoacyl-CoA thiolase, putative, EC 2.3.1.16
   2 Acetyl-CoA ⇌ CoA_m + Acetoacetyl-CoA  (mitochondrion)
   Genes: CHLREDRAFT_118204 or CHLREDRAFT_138637

2. acetyl-CoA C-acyltransferase, putative / 3-ketoacyl-CoA thiolase, putative, EC 2.3.1.16
   2 Acetyl-CoA ⇌ CoA + Acetoacetyl-CoA  (plastid)
   Genes: CHLREDRAFT_118204 or CHLREDRAFT_138637

3. acetyl-CoA C-acyltransferase, putative / 3-ketoacyl-CoA thiolase, putative, EC 2.3.1.16
   2 Acetyl-CoA ⇌ CoA_x + Acetoacetyl-CoA  (peroxisome)
   Genes: CHLREDRAFT_118204 or CHLREDRAFT_138637

4. CHLREDRAFT_157820 hypothetical protein  [SP:A8IYX0_CHLRE]
   Benzoyl phosphate + H2O_c → Benzoate + Orthophosphate_c  (cytosol)
   Genes: CHLREDRAFT_157820

5. ketose-bisphosphate aldolase class-II family protein, EC 1.1.-.-
   2,6-Dihydroxycyclohexane-1-carboxyl-CoA + Acceptor → 6-Oxo-2-hydroxycyclohexane-1-carboxyl-CoA + Reduced acceptor  (cytosol)
   Genes: CHLREDRAFT_141876

6. acyl-CoA thioesterase family protein, EC 3.1.2.-
   6-Oxo-2-hydroxycyclohexane-1-carboxyl-CoA + H2O_c → 3-Hydroxypimeloyl-CoA  (cytosol)
   Genes: CHLREDRAFT_119262 or CHLREDRAFT_119384 or CHLREDRAFT_189289

7. nitrilase 2 (NIT2), EC 3.5.5.1
   Benzonitrile + 2 H2O_c → Benzoate + NH3_c  (cytosol)
   Genes: At3g44300 or At3g44320 or At5g22300

8. enoyl-CoA hydratase/isomerase family protein, EC 4.2.1.17
   Crotonoyl-CoA + H2O_c → 3-Hydroxybutanoyl-CoA  (cytosol)
   Genes: At4g16210 or At4g16800

9. protein kinase (ADK1), EC 2.7.1.-
   Phenol + Alkylphosphonate → Phenolic phosphate + Alkane  (cytosol)
   Genes: At1g03930 or At1g04440 or At1g06390 or At1g07570 or At1g09840 or At1g14370 or At1g20930 or At1g24650 or At1g28440 or At1g30270 or At1g35670 or At1g57870 or At1g66150 or At1g74740 or At1g75820 or At1g76540 or At2g01450 or At2g01820 or At2g17290 or At2g19470 or At2g28930 or At2g30980 or At2g38620 or At2g38910 or At2g41860 or At3g05840 or At3g10660 or At3g49370 or At3g50500 or At3g50530 or At3g51850 or At3g53030 or At3g55450 or At3g56760 or At3g57530 or At3g59420 or At3g61160 or At4g00720 or At4g04710 or At4g04720 or At4g04740 or At4g08800 or At4g09570 or At4g14340 or At4g17660 or At4g18710 or At4g23650 or At4g26610 or At4g28540 or At4g28860 or At4g28880 or At4g32660 or At4g33950 or At4g35600 or At4g36450 or At4g38230 or At4g40010 or At5g04870 or At5g12180 or At5g19360 or At5g19450 or At5g22840 or At5g22850 or At5g23580 or At5g24430 or At5g25930 or At5g26751 or At5g39440 or At5g43320 or At5g44100 or At5g47070 or At5g63650 or At5g66210 or At5g66880

10. acetyl-CoA C-acyltransferase, putative / 3-ketoacyl-CoA thiolase, putative, EC 2.3.1.16
   2 Acetyl-CoA ⇌ CoA_c + Acetoacetyl-CoA  (cytosol)
   Genes: CHLREDRAFT_118204 or CHLREDRAFT_138637

11. branched chain alpha-keto acid dehydrogenase E2 subunit (din3), EC 2.3.1.-
   3-Oxopimeloyl-CoA + CoA_c → Glutaryl-CoA + Acetyl-CoA  (cytosol)
   Genes: CHLREDRAFT_165799 or CHLREDRAFT_173749 or CHLREDRAFT_76671

12. short-chain acyl-CoA oxidase, EC 1.3.99.7
   Glutaryl-CoA + Acceptor → Glutaconyl-1-CoA + Reduced acceptor  (cytosol)
   Genes: CHLREDRAFT_40101

13. CHLREDRAFT_165799 hypothetical protein  [SP:A8IBA0_CHLRE]
   3-Hydroxy-5-oxohexanoyl-CoA + CoA_c → (S)-3-Hydroxybutanoyl-CoA + Acetyl-CoA  (cytosol)
   Genes: CHLREDRAFT_165799 or CHLREDRAFT_173749 or CHLREDRAFT_76671

Genes: CHLREDRAFT_118204, CHLREDRAFT_138637, CHLREDRAFT_157820, CHLREDRAFT_40101, CHLREDRAFT_141876, CHLREDRAFT_165799, CHLREDRAFT_173749, CHLREDRAFT_76671, At3g44300, At3g44320, At5g22300, CHLREDRAFT_119262, CHLREDRAFT_119384, CHLREDRAFT_189289, At4g16210, At4g16800, At1g03930, At1g04440, At1g06390, At1g07570, At1g09840, At1g14370, At1g20930, At1g24650, At1g28440, At1g30270, At1g35670, At1g57870, At1g66150, At1g74740, At1g75820, At1g76540, At2g01450, At2g01820, At2g17290, At2g19470, At2g28930, At2g30980, At2g38620, At2g38910, At2g41860, At3g05840, At3g10660, At3g49370, At3g50500, At3g50530, At3g51850, At3g53030, At3g55450, At3g56760, At3g57530, At3g59420, At3g61160, At4g00720, At4g04710, At4g04720, At4g04740, At4g08800, At4g09570, At4g14340, At4g17660, At4g18710, At4g23650, At4g26610, At4g28540, At4g28860, At4g28880, At4g32660, At4g33950, At4g35600, At4g36450, At4g38230, At4g40010, At5g04870, At5g12180, At5g19360, At5g19450, At5g22840, At5g22850, At5g23580, At5g24430, At5g25930, At5g26751, At5g39440, At5g43320, At5g44100, At5g47070, At5g63650, At5g66210, At5g66880